AGORA2 Bacillus pumilus ATCC 7061: Vitamin B6 metabolism
Organism: Bacillus pumilus ATCC 7061
8 reactions and 9 genes.

1. Erythrose 4-phosphate dehydrogenase, EC 1.2.1.72
   D-Erythrose 4-phosphate + H2O + NAD+ ⇌ 4-Phospho-D-erythronate + 2 H+ + NADH  (cytosol)
   Genes: 536229.4.1474.peg
   MetaNetX MNXR1822

2. Erythronate 4-phosphate (4per) dehydrogenase, EC 1.1.1.290
   4-Phospho-D-erythronate + NAD+ ⇌ H+ + NADH + 2-Oxo-3-hydroxy-4-phosphobutanoate  (cytosol)
   Genes: 536229.4.2730_4.peg
   MetaNetX MNXR4160

3. O-Phospho-4-hydroxy-L-threonine:2-oxoglutarate aminotransferase, EC 2.6.1.52
   L-glutamate + 2-Oxo-3-hydroxy-4-phosphobutanoate ⇌ 2-Oxoglutarate + O-Phospho-4-hydroxy-L-threonine  (cytosol)
   Genes: 536229.4.884.peg
   MetaNetX MNXR32039

4. 4-Hydroxy-L-threonine synthase, EC 4.2.3.1
   H2O + O-Phospho-4-hydroxy-L-threonine → 4-Hydroxy-L-threonine + phosphate  (cytosol)
   Genes: g.2139.peg.178 or g.2139.peg.3232
   MetaNetX MNXR239

5. Pyridoxine biosynthesis glutamine amidotransferase, EC 2.4.2.-
   Glyceraldehyde 3-phosphate + L-glutamine + D-ribulose 5-phosphate(2-) → L-glutamate + 3 H2O + H+ + phosphate + Pyridoxal 5-phosphate  (cytosol)
   Genes: 536229.4.peg.3998
   MetaNetX MNXR79873

6. Pyridoxamine Kinase, EC 2.7.1.35
   ATP + Pyridoxamine → ADP + H+ + Pyridoxamine 5-phosphate  (cytosol)
   Genes: g.2139.peg.653 or g.2139.peg.9
   Rhea 25107; KEGG R02493; MetaNetX MNXR103357

7. Pyridoxal Kinase, EC 2.7.1.35
   ATP + Pyridoxal → ADP + H+ + Pyridoxal 5-phosphate  (cytosol)
   Genes: 536229.4.2281_12.peg
   Rhea 10227; KEGG R00174; MetaNetX MNXR103361

8. Pyridoxine Kinase, EC 2.7.1.35
   ATP + Pyridoxine → ADP + H+ + Pyridoxine 5-phosphate  (cytosol)
   Genes: g.2139.peg.9 or g.2139.peg.653
   Rhea 25111; KEGG R01909; MetaNetX MNXR103362